Glycerophospholipid metabolism in Photobacterium sp SKA34 (part 2 of 2)
Subsystem of AGORA2 Photobacterium sp SKA34, a genome-scale metabolic model of Photobacterium sp SKA34, version 2.01. It holds 182 reactions and 33 genes.
Reactions are grouped by the subsystem they have in other AGORA2 strains.

reaction | equation | compartment | EC | gene rule | PMID
anteisoheptadecanoyl-CDPdiacylglycerol-serine O-phosphatidyltransferase | CDP-1,2-dianteisoheptadecanoylglycerol (14-methyl-hexadecanoyl, anteiso-C17) + L-serine -> CMP + H+ + Phosphatidylserine (14-methyl-hexadecanoyl, anteiso-C17) | cytoplasm | 2.7.8.8 | Photobacterium_sp_SKA34__.RAST.CDS.4401 | -
anteisoheptadecanoyl-phosphatidylserine decarboxylase | H+ + Phosphatidylserine (14-methyl-hexadecanoyl, anteiso-C17) -> CO2 + Phosphatidylethanolamine (14-methyl-hexadecanoyl, anteiso-C17) | cytoplasm | 4.1.1.65 | Photobacterium_sp_SKA34__.RAST.CDS.2466 or Photobacterium_sp_SKA34__.RAST.CDS.112 or Photobacterium_sp_SKA34__.RAST.CDS.2467 | -
isotetradecanoyl-glycerol-3-phosphate O-acyltransferase | Glycerol 3-phosphate + H+ + fa1coa,Iso-C14:0 CoA Isotetradecanoyl-CoA -> 1-isotetradecanoyl-sn-glycerol 3-phosphate (12-methyl-tridecanoyl, iso-C14) + CoA | cytoplasm | 2.3.1.15 | Photobacterium_sp_SKA34__.RAST.CDS.126 or (Photobacterium_sp_SKA34__.RAST.CDS.1864 and Photobacterium_sp_SKA34__.RAST.CDS.1349) | -
isotetradecanoyl-1-acylglycerol-3-phosphate O-acyltransferase | 1-isotetradecanoyl-sn-glycerol 3-phosphate (12-methyl-tridecanoyl, iso-C14) + fa1coa,Iso-C14:0 CoA Isotetradecanoyl-CoA -> CoA + H+ + 1,2-diisotetradecanoyl-sn-glycerol 3-phosphate (12-methyl-tridecanoyl, iso-C14) | cytoplasm | 2.3.1.51 | Photobacterium_sp_SKA34__.RAST.CDS.1325 or Photobacterium_sp_SKA34__.RAST.CDS.1663 or Photobacterium_sp_SKA34__.RAST.CDS.3407 or Photobacterium_sp_SKA34__.RAST.CDS.4142 | -
isotetradecanoyl-phosphatidate cytidylyltransferase | CTP + H+ + 1,2-diisotetradecanoyl-sn-glycerol 3-phosphate (12-methyl-tridecanoyl, iso-C14) -> CDP-1,2-diisotetradecanoylglycerol (12-methyl-tridecanoyl, iso-C14) + Diphosphate | cytoplasm | 2.7.7.41 | Photobacterium_sp_SKA34__.RAST.CDS.459 | -
isotetradecanoyl-CDPdiacylglycerolsn-glycerol-3-phosphate 3-phosphatidyltransferase | CDP-1,2-diisotetradecanoylglycerol (12-methyl-tridecanoyl, iso-C14) + Glycerol 3-phosphate -> CMP + H+ + Phosphatidylglycerophosphate (12-methyltridecanoyl, iso-C14) | cytoplasm | 2.7.8.5 | Photobacterium_sp_SKA34__.RAST.CDS.2046 | -
isotetradecanoyl-Phosphatidylglycerophosphate phosphohydrolase | H2O + Phosphatidylglycerophosphate (12-methyltridecanoyl, iso-C14) -> Phosphatidylglycerol (12-methyltridecanoyl, iso-C14) + phosphate | cytoplasm | 3.1.3.27 | Photobacterium_sp_SKA34__.RAST.CDS.854 or Photobacterium_sp_SKA34__.RAST.CDS.2386 | -
isotetradecanoyl-CDPdiacylglycerol-serine O-phosphatidyltransferase | CDP-1,2-diisotetradecanoylglycerol (12-methyl-tridecanoyl, iso-C14) + L-serine -> CMP + H+ + Phosphatidylserine (12-methyl-tridecanoyl, iso-C14) | cytoplasm | 2.7.8.8 | Photobacterium_sp_SKA34__.RAST.CDS.4401 | -
isotetradecanoyl-phosphatidylserine decarboxylase | H+ + Phosphatidylserine (12-methyl-tridecanoyl, iso-C14) -> CO2 + Phosphatidylethanolamine (12-methyl-tridecanoyl, iso-C14) | cytoplasm | 4.1.1.65 | Photobacterium_sp_SKA34__.RAST.CDS.2467 or Photobacterium_sp_SKA34__.RAST.CDS.112 or Photobacterium_sp_SKA34__.RAST.CDS.2466 | -
isopentadecanoyl-glycerol-3-phosphate O-acyltransferase | Glycerol 3-phosphate + H+ + fa3coa,Iso-C15:0 CoA Isopentadecanoyl-CoA -> 1-isopentadecanoyl-sn-glycerol 3-phosphate (13-methyl-tetradecanoyl, iso-C15) + CoA | cytoplasm | 2.3.1.15 | Photobacterium_sp_SKA34__.RAST.CDS.126 or (Photobacterium_sp_SKA34__.RAST.CDS.1864 and Photobacterium_sp_SKA34__.RAST.CDS.1349) | -
isopentadecanoyl-1-acylglycerol-3-phosphate O-acyltransferase | 1-isopentadecanoyl-sn-glycerol 3-phosphate (13-methyl-tetradecanoyl, iso-C15) + fa3coa,Iso-C15:0 CoA Isopentadecanoyl-CoA -> CoA + H+ + 1,2-diisopentadecanoyl-sn-glycerol 3-phosphate (13-methyl-tetradecanoyl, iso-C15) | cytoplasm | 2.3.1.51 | Photobacterium_sp_SKA34__.RAST.CDS.4142 or Photobacterium_sp_SKA34__.RAST.CDS.3407 or Photobacterium_sp_SKA34__.RAST.CDS.1663 or Photobacterium_sp_SKA34__.RAST.CDS.1325 | -
isopentadecanoyl-phosphatidate cytidylyltransferase | CTP + H+ + 1,2-diisopentadecanoyl-sn-glycerol 3-phosphate (13-methyl-tetradecanoyl, iso-C15) -> CDP-1,2-diisopentadecanoylglycerol (13-methyl-tetradecanoyl, iso-C15) + Diphosphate | cytoplasm | 2.7.7.41 | Photobacterium_sp_SKA34__.RAST.CDS.459 | -
isopentadecanoyl-CDPdiacylglycerolsn-glycerol-3-phosphate 3-phosphatidyltransferase | CDP-1,2-diisopentadecanoylglycerol (13-methyl-tetradecanoyl, iso-C15) + Glycerol 3-phosphate -> CMP + H+ + Phosphatidylglycerophosphate (13-methyltetradecanoyl, iso-C15) | cytoplasm | 2.7.8.5 | Photobacterium_sp_SKA34__.RAST.CDS.2046 | -
isopentadecanoyl-Phosphatidylglycerophosphate phosphohydrolase | H2O + Phosphatidylglycerophosphate (13-methyltetradecanoyl, iso-C15) -> Phosphatidylglycerol (13-methyltetradecanoyl, iso-C15) + phosphate | cytoplasm | 3.1.3.27 | Photobacterium_sp_SKA34__.RAST.CDS.854 or Photobacterium_sp_SKA34__.RAST.CDS.2386 | -
isopentadecanoyl-CDPdiacylglycerol-serine O-phosphatidyltransferase | CDP-1,2-diisopentadecanoylglycerol (13-methyl-tetradecanoyl, iso-C15) + L-serine -> CMP + H+ + Phosphatidylserine (13-methyl-tetradecanoyl, iso-C15) | cytoplasm | 2.7.8.8 | Photobacterium_sp_SKA34__.RAST.CDS.4401 | -
isopentadecanoyl-phosphatidylserine decarboxylase | H+ + Phosphatidylserine (13-methyl-tetradecanoyl, iso-C15) -> CO2 + Phosphatidylethanolamine (13-methyl-tetradecanoyl, iso-C15) | cytoplasm | 4.1.1.65 | Photobacterium_sp_SKA34__.RAST.CDS.2466 or Photobacterium_sp_SKA34__.RAST.CDS.112 or Photobacterium_sp_SKA34__.RAST.CDS.2467 | -
isohexadecanoyl-glycerol-3-phosphate O-acyltransferase | Glycerol 3-phosphate + H+ + fa6coa,Iso-C16:0 CoA Isohexadecanoyl-CoA -> 1-isohexadecanoyl-sn-glycerol 3-phosphate (14-methyl-pentadecanoyl, iso-C16) + CoA | cytoplasm | 2.3.1.15 | Photobacterium_sp_SKA34__.RAST.CDS.126 or (Photobacterium_sp_SKA34__.RAST.CDS.1349 and Photobacterium_sp_SKA34__.RAST.CDS.1864) | -
isohexadecanoyl-1-acylglycerol-3-phosphate O-acyltransferase | 1-isohexadecanoyl-sn-glycerol 3-phosphate (14-methyl-pentadecanoyl, iso-C16) + fa6coa,Iso-C16:0 CoA Isohexadecanoyl-CoA -> CoA + H+ + 1,2-diisohexadecanoyl-sn-glycerol 3-phosphate (14-methyl-pentadecanoyl, iso-C16) | cytoplasm | 2.3.1.51 | Photobacterium_sp_SKA34__.RAST.CDS.4142 or Photobacterium_sp_SKA34__.RAST.CDS.3407 or Photobacterium_sp_SKA34__.RAST.CDS.1325 or Photobacterium_sp_SKA34__.RAST.CDS.1663 | -
isohexadecanoyl-phosphatidate cytidylyltransferase | CTP + H+ + 1,2-diisohexadecanoyl-sn-glycerol 3-phosphate (14-methyl-pentadecanoyl, iso-C16) -> CDP-1,2-diisohexadecanoylglycerol (14-methyl-pentadecanoyl, iso-C16) + Diphosphate | cytoplasm | 2.7.7.41 | Photobacterium_sp_SKA34__.RAST.CDS.459 | -
isohexadecanoyl-CDPdiacylglycerolsn-glycerol-3-phosphate 3-phosphatidyltransferase | CDP-1,2-diisohexadecanoylglycerol (14-methyl-pentadecanoyl, iso-C16) + Glycerol 3-phosphate -> CMP + H+ + Phosphatidylglycerophosphate (14-methylpentadecanoyl, iso-C16) | cytoplasm | 2.7.8.5 | Photobacterium_sp_SKA34__.RAST.CDS.2046 | -
isohexadecanoyl-Phosphatidylglycerophosphate phosphohydrolase | H2O + Phosphatidylglycerophosphate (14-methylpentadecanoyl, iso-C16) -> Phosphatidylglycerol (14-methylpentadecanoyl, iso-C16) + phosphate | cytoplasm | 3.1.3.27 | Photobacterium_sp_SKA34__.RAST.CDS.854 or Photobacterium_sp_SKA34__.RAST.CDS.2386 | -
isohexadecanoyl-CDPdiacylglycerol-serine O-phosphatidyltransferase | CDP-1,2-diisohexadecanoylglycerol (14-methyl-pentadecanoyl, iso-C16) + L-serine -> CMP + H+ + Phosphatidylserine (14-methyl-pentadecanoyl, iso-C16) | cytoplasm | 2.7.8.8 | Photobacterium_sp_SKA34__.RAST.CDS.4401 | -
isohexadecanoyl-phosphatidylserine decarboxylase | H+ + Phosphatidylserine (14-methyl-pentadecanoyl, iso-C16) -> CO2 + Phosphatidylethanolamine (14-methyl-pentadecanoyl, iso-C16) | cytoplasm | 4.1.1.65 | Photobacterium_sp_SKA34__.RAST.CDS.112 or Photobacterium_sp_SKA34__.RAST.CDS.2467 or Photobacterium_sp_SKA34__.RAST.CDS.2466 | -
isoheptadecanoyl-glycerol-3-phosphate O-acyltransferase | Glycerol 3-phosphate + fa11coa, Iso-C17:0 CoA Isoheptadecanoyl-CoA -> 1-isoheptadecanoyl-sn-glycerol 3-phosphate (15-methyl-hexadecanoyl, iso-C17) + CoA | cytoplasm | 2.3.1.15 | Photobacterium_sp_SKA34__.RAST.CDS.126 or (Photobacterium_sp_SKA34__.RAST.CDS.1349 and Photobacterium_sp_SKA34__.RAST.CDS.1864) | -
isoheptadecanoyl-1-acylglycerol-3-phosphate O-acyltransferase | 1-isoheptadecanoyl-sn-glycerol 3-phosphate (15-methyl-hexadecanoyl, iso-C17) + fa11coa, Iso-C17:0 CoA Isoheptadecanoyl-CoA -> CoA + 1,2-diisoheptadecanoyl-sn-glycerol 3-phosphate (15-methyl-hexadecanoyl, iso-C17) | cytoplasm | 2.3.1.51 | Photobacterium_sp_SKA34__.RAST.CDS.1325 or Photobacterium_sp_SKA34__.RAST.CDS.1663 or Photobacterium_sp_SKA34__.RAST.CDS.3407 or Photobacterium_sp_SKA34__.RAST.CDS.4142 | -
isoheptadecanoyl-phosphatidate cytidylyltransferase | CTP + H+ + 1,2-diisoheptadecanoyl-sn-glycerol 3-phosphate (15-methyl-hexadecanoyl, iso-C17) -> CDP-1,2-diisoheptadecanoylglycerol (15-methyl-hexadecanoyl, iso-C17) + Diphosphate | cytoplasm | 2.7.7.41 | Photobacterium_sp_SKA34__.RAST.CDS.459 | -
isoheptadecanoyl-CDPdiacylglycerolsn-glycerol-3-phosphate 3-phosphatidyltransferase | CDP-1,2-diisoheptadecanoylglycerol (15-methyl-hexadecanoyl, iso-C17) + Glycerol 3-phosphate -> CMP + H+ + Phosphatidylglycerophosphate (15-methyl-hexadecanoyl, iso-C17) | cytoplasm | 2.7.8.5 | Photobacterium_sp_SKA34__.RAST.CDS.2046 | -
isoheptadecanoyl-Phosphatidylglycerophosphate phosphohydrolase | H2O + Phosphatidylglycerophosphate (15-methyl-hexadecanoyl, iso-C17) -> Phosphatidylglycerol (15-methyl-hexadecanoyl, iso-C17) + phosphate | cytoplasm | 3.1.3.27 | Photobacterium_sp_SKA34__.RAST.CDS.854 or Photobacterium_sp_SKA34__.RAST.CDS.2386 | -
isoheptadecanoyl-CDPdiacylglycerol-serine O-phosphatidyltransferase | CDP-1,2-diisoheptadecanoylglycerol (15-methyl-hexadecanoyl, iso-C17) + L-serine -> CMP + H+ + Phosphatidylserine (15-methyl-hexadecanoyl, iso-C17) | cytoplasm | 2.7.8.8 | Photobacterium_sp_SKA34__.RAST.CDS.4401 | -
isoheptadecanoyl-phosphatidylserine decarboxylase | H+ + Phosphatidylserine (15-methyl-hexadecanoyl, iso-C17) -> CO2 + Phosphatidylethanolamine (15-methyl-hexadecanoyl, iso-C17) | cytoplasm | 4.1.1.65 | Photobacterium_sp_SKA34__.RAST.CDS.2467 or Photobacterium_sp_SKA34__.RAST.CDS.112 or Photobacterium_sp_SKA34__.RAST.CDS.2466 | -
Glycerol-3-Phosphate Dehydrogenase (NAD) | Glycerol 3-phosphate + NAD+ <-> Dihydroxyacetone phosphate + H+ + NADH | cytoplasm | 1.1.1.94 | Photobacterium_sp_SKA34__.RAST.CDS.4446 | -
Alkaline Phosphatase | Dihydroxyacetone phosphate + H2O -> glycerone + phosphate | cytoplasm | 3.1.3.1 | Photobacterium_sp_SKA34__.RAST.CDS.4068 or Photobacterium_sp_SKA34__.RAST.CDS.2112 | -
glycerol-3-phosphate dehydrogenase (NADP) | Glycerol 3-phosphate + NADP+ -> Dihydroxyacetone phosphate + H+ + NADPH | cytoplasm | 1.1.1.94 | Photobacterium_sp_SKA34__.RAST.CDS.4446 | -
glycerol-3-phosphate dehydrogenase (ubiquinone-8) | Glycerol 3-phosphate + Ubiquinone-8 -> Dihydroxyacetone phosphate + Ubiquinol-8 | cytoplasm | 1.1.99.5 | Photobacterium_sp_SKA34__.RAST.CDS.1921 | -
glycerol-3-phosphate dehydrogenase (menaquinone-8) | Glycerol 3-phosphate + Menaquinone 8 -> Dihydroxyacetone phosphate + Menaquinol 8 | cytoplasm | 1.1.99.5 | Photobacterium_sp_SKA34__.RAST.CDS.1921 | -
glycerol-3-phosphate dehydrogenase (demethylmenaquinone-8) | 2-Demethylmenaquinone 8 + Glycerol 3-phosphate -> 2-Demethylmenaquinol 8 + Dihydroxyacetone phosphate | cytoplasm | 1.1.99.5 | Photobacterium_sp_SKA34__.RAST.CDS.1921 | -
glycerol 3 phosphate dehydrogenase FAD irreversible | FAD + Glycerol 3-phosphate -> Dihydroxyacetone phosphate + FADH2 | cytoplasm | - | Photobacterium_sp_SKA34__.RAST.CDS.1921 | -
Phosphatidylserine syntase (n-C14:0) | CDP-1,2-ditetradecanoylglycerol + L-serine -> CMP + H+ + phosphatidylserine (ditetradecanoyl, n-C14:0) | cytoplasm | 2.7.8.8 | Photobacterium_sp_SKA34__.RAST.CDS.4401 | -
Phosphatidylserine decarboxylase (n-C14:0) | H+ + phosphatidylserine (ditetradecanoyl, n-C14:0) -> CO2 + phosphatidylethanolamine (ditetradecanoyl, n-C14:0) | cytoplasm | 4.1.1.65 | Photobacterium_sp_SKA34__.RAST.CDS.2466 or Photobacterium_sp_SKA34__.RAST.CDS.2467 or Photobacterium_sp_SKA34__.RAST.CDS.112 | -
diacylglycerol kinase (n-C12:0) | 1,2-Diacyl-sn-glycerol (didodecanoyl, n-C12:0) + ATP -> ADP + H+ + 1,2-didodecanoyl-sn-glycerol 3-phosphate | cytoplasm | 2.7.1.107 | Photobacterium_sp_SKA34__.RAST.CDS.2105 or Photobacterium_sp_SKA34__.RAST.CDS.3538 | -
diacylglycerol kinase (n-C14:0) | 1,2-Diacyl-sn-glycerol (ditetradecanoyl, n-C14:0) + ATP -> ADP + H+ + 1,2-ditetradecanoyl-sn-glycerol 3-phosphate | cytoplasm | 2.7.1.107 | Photobacterium_sp_SKA34__.RAST.CDS.3538 or Photobacterium_sp_SKA34__.RAST.CDS.2105 | -
diacylglycerol kinase (n-C14:1) | 1,2-Diacyl-sn-glycerol (ditetradec-7-enoyl, n-C14:1) + ATP -> ADP + H+ + 1,2-ditetradec-7-enoyl-sn-glycerol 3-phosphate | cytoplasm | 2.7.1.107 | Photobacterium_sp_SKA34__.RAST.CDS.3538 or Photobacterium_sp_SKA34__.RAST.CDS.2105 | -
diacylglycerol kinase (n-C16:0) | 1,2-Diacyl-sn-glycerol (dihexadecanoyl, n-C16:0) + ATP -> ADP + H+ + 1,2-dihexadecanoyl-sn-glycerol 3-phosphate | cytoplasm | 2.7.1.107 | Photobacterium_sp_SKA34__.RAST.CDS.2105 or Photobacterium_sp_SKA34__.RAST.CDS.3538 | -
diacylglycerol kinase (n-C16:1) | 1,2-Diacyl-sn-glycerol (dihexadec-9-enoyl, n-C16:1) + ATP -> ADP + H+ + 1,2-dihexadec-9-enoyl-sn-glycerol 3-phosphate | cytoplasm | 2.7.1.107 | Photobacterium_sp_SKA34__.RAST.CDS.3538 or Photobacterium_sp_SKA34__.RAST.CDS.2105 | -
diacylglycerol kinase (n-C18:0) | 1,2-Diacyl-sn-glycerol (dioctadecanoyl, n-C18:0) + ATP -> ADP + H+ + 1,2-dioctadecanoyl-sn-glycerol 3-phosphate | cytoplasm | 2.7.1.107 | Photobacterium_sp_SKA34__.RAST.CDS.3538 or Photobacterium_sp_SKA34__.RAST.CDS.2105 | -
diacylglycerol kinase (n-C18:1) | 1,2-Diacyl-sn-glycerol (dioctadec-11-enoyl, n-C18:1) + ATP -> ADP + H+ + 1,2-dioctadec-11-enoyl-sn-glycerol 3-phosphate | cytoplasm | 2.7.1.107 | Photobacterium_sp_SKA34__.RAST.CDS.2105 or Photobacterium_sp_SKA34__.RAST.CDS.3538 | -
Glycerophosphodiester Phosphodiesterase (Glycerophosphocholine) | sn-Glycero-3-phosphocholine + H2O -> Choline + Glycerol 3-phosphate + H+ | cytoplasm | 3.1.4.2, 3.1.4.46 | Photobacterium_sp_SKA34__.RAST.CDS.3186 or Photobacterium_sp_SKA34__.RAST.CDS.3411 or Photobacterium_sp_SKA34__.RAST.CDS.4247 | -
anteisoheptadecanoyl-Diacylglycerol kinase | 1,2-Dianteisoheptadecanoyl-sn-glycerol + ATP -> ADP + H+ + 1,2-dianteisoheptadecanoyl-sn-glycerol 3-phosphate (14-methyl-hexadecanoyl, anteiso-C17) | cytoplasm | 2.7.1.107 | Photobacterium_sp_SKA34__.RAST.CDS.3538 or Photobacterium_sp_SKA34__.RAST.CDS.2105 | -
anteisopentadecanoyl-Diacylglycerol kinase | 1,2-Dianteisopentadecanoyl-sn-glycerol + ATP -> ADP + H+ + 1,2-dianteisopentadecanoyl-sn-glycerol 3-phosphate (12-methyl-tetradecanoyl, anteiso-C15) | cytoplasm | 2.7.1.107 | Photobacterium_sp_SKA34__.RAST.CDS.2105 or Photobacterium_sp_SKA34__.RAST.CDS.3538 | -
isoheptadecanoyl-Diacylglycerol kinase | 1,2-Diisoheptadecanoyl-sn-glycerol + ATP -> ADP + H+ + 1,2-diisoheptadecanoyl-sn-glycerol 3-phosphate (15-methyl-hexadecanoyl, iso-C17) | cytoplasm | 2.7.1.107 | Photobacterium_sp_SKA34__.RAST.CDS.2105 or Photobacterium_sp_SKA34__.RAST.CDS.3538 | -
isohexadecanoyl-Diacylglycerol kinase | 1,2-Diisohexadecanoyl-sn-glycerol + ATP -> ADP + H+ + 1,2-diisohexadecanoyl-sn-glycerol 3-phosphate (14-methyl-pentadecanoyl, iso-C16) | cytoplasm | 2.7.1.107 | Photobacterium_sp_SKA34__.RAST.CDS.2105 or Photobacterium_sp_SKA34__.RAST.CDS.3538 | -
isopentadecanoyl-Diacylglycerol kinase | 1,2-Diisopentadecanoyl-sn-glycerol + ATP -> ADP + H+ + 1,2-diisopentadecanoyl-sn-glycerol 3-phosphate (13-methyl-tetradecanoyl, iso-C15) | cytoplasm | 2.7.1.107 | Photobacterium_sp_SKA34__.RAST.CDS.2105 or Photobacterium_sp_SKA34__.RAST.CDS.3538 | -
isotetradecanoyl-Diacylglycerol kinase | 1,2-Diisotetradecanoyl-sn-glycerol + ATP -> ADP + H+ + 1,2-diisotetradecanoyl-sn-glycerol 3-phosphate (12-methyl-tridecanoyl, iso-C14) | cytoplasm | 2.7.1.107 | Photobacterium_sp_SKA34__.RAST.CDS.3538 or Photobacterium_sp_SKA34__.RAST.CDS.2105 | -
Lysophospholipase L1 (2-acylglycerophosphoethanolamine, n-C12:0) | 1-Acyl-sn-glycero-3-phosphoethanolamine (n-C12:0) + H2O -> laurate + sn-Glycero-3-phosphoethanolamine + H+ | cytoplasm | 3.1.1.5 | Photobacterium_sp_SKA34__.RAST.CDS.174 or Photobacterium_sp_SKA34__.RAST.CDS.4052 | -
Glycerophosphodiester phosphodiesterase (Glycerophosphoethanolamine) | sn-Glycero-3-phosphoethanolamine + H2O -> Ethanolamine + Glycerol 3-phosphate + H+ | cytoplasm | 3.1.4.46 | Photobacterium_sp_SKA34__.RAST.CDS.4247 or Photobacterium_sp_SKA34__.RAST.CDS.3186 or Photobacterium_sp_SKA34__.RAST.CDS.3411 | -
Lysophospholipase L1 (2-acylglycerophosphoethanolamine, n-C14:0) | 1-Acyl-sn-glycero-3-phosphoethanolamine (n-C14:0) + H2O -> sn-Glycero-3-phosphoethanolamine + H+ + tetradecanoate (n-C14:0) | cytoplasm | 3.1.1.5 | Photobacterium_sp_SKA34__.RAST.CDS.4052 or Photobacterium_sp_SKA34__.RAST.CDS.174 | -
Lysophospholipase L1 (2-acylglycerophosphoethanolamine, n-C14:1) | 1-Acyl-sn-glycero-3-phosphoethanolamine (n-C14:1) + H2O -> sn-Glycero-3-phosphoethanolamine + H+ + tetradecenoate (n-C14:1) | cytoplasm | 3.1.1.5 | Photobacterium_sp_SKA34__.RAST.CDS.174 or Photobacterium_sp_SKA34__.RAST.CDS.4052 | -
Lysophospholipase L1 (2-acylglycerophosphoethanolamine, n-C16:0) | 1-Acyl-sn-glycero-3-phosphoethanolamine (n-C16:0) + H2O -> sn-Glycero-3-phosphoethanolamine + H+ + Hexadecanoate (n-C16:0) | cytoplasm | 3.1.1.5 | Photobacterium_sp_SKA34__.RAST.CDS.174 or Photobacterium_sp_SKA34__.RAST.CDS.4052 | -
Lysophospholipase L1 (2-acylglycerophosphoethanolamine, n-C16:1) | 1-Acyl-sn-glycero-3-phosphoethanolamine (n-C16:1) + H2O -> sn-Glycero-3-phosphoethanolamine + H+ + Hexadecenoate (n-C16:1) | cytoplasm | 3.1.1.5 | Photobacterium_sp_SKA34__.RAST.CDS.4052 or Photobacterium_sp_SKA34__.RAST.CDS.174 | -
Lysophospholipase L1 (2-acylglycerophosphoethanolamine, n-C18:0) | 1-Acyl-sn-glycero-3-phosphoethanolamine (n-C18:0) + H2O -> sn-Glycero-3-phosphoethanolamine + H+ + octadecanoate (n-C18:0) | cytoplasm | 3.1.1.5 | Photobacterium_sp_SKA34__.RAST.CDS.4052 or Photobacterium_sp_SKA34__.RAST.CDS.174 | -
Lysophospholipase L1 (2-acylglycerophosphoethanolamine, n-C18:1) | 1-Acyl-sn-glycero-3-phosphoethanolamine (n-C18:1) + H2O -> sn-Glycero-3-phosphoethanolamine + H+ + octadecenoate (n-C18:1) | cytoplasm | 3.1.1.5 | Photobacterium_sp_SKA34__.RAST.CDS.174 or Photobacterium_sp_SKA34__.RAST.CDS.4052 | -
Lysophospholipase L1 (2-acylglycerophosphoglycerol, n-C12:0) | 1-Acyl-sn-glycero-3-phosphoglycerol (n-C12:0) + H2O -> laurate + Glycerophosphoglycerol + H+ | cytoplasm | 3.1.1.5 | Photobacterium_sp_SKA34__.RAST.CDS.4052 or Photobacterium_sp_SKA34__.RAST.CDS.174 | -
Glycerophosphodiester phosphodiesterase (Glycerophosphoglycerol) | Glycerophosphoglycerol + H2O -> Glycerol 3-phosphate + Glycerol + H+ | cytoplasm | 3.1.4.46 | Photobacterium_sp_SKA34__.RAST.CDS.3186 or Photobacterium_sp_SKA34__.RAST.CDS.3411 or Photobacterium_sp_SKA34__.RAST.CDS.4247 | -
Lysophospholipase L1 (2-acylglycerophosphoglycerol, n-C14:0) | 1-Acyl-sn-glycero-3-phosphoglycerol (n-C14:0) + H2O -> Glycerophosphoglycerol + H+ + tetradecanoate (n-C14:0) | cytoplasm | 3.1.1.5 | Photobacterium_sp_SKA34__.RAST.CDS.4052 or Photobacterium_sp_SKA34__.RAST.CDS.174 | -
Lysophospholipase L1 (2-acylglycerophosphoglycerol, n-C14:1) | 1-Acyl-sn-glycero-3-phosphoglycerol (n-C14:1) + H2O -> Glycerophosphoglycerol + H+ + tetradecenoate (n-C14:1) | cytoplasm | 3.1.1.5 | Photobacterium_sp_SKA34__.RAST.CDS.4052 or Photobacterium_sp_SKA34__.RAST.CDS.174 | -
Lysophospholipase L1 (2-acylglycerophosphoglycerol, n-C16:0) | 1-Acyl-sn-glycero-3-phosphoglycerol (n-C16:0) + H2O -> Glycerophosphoglycerol + H+ + Hexadecanoate (n-C16:0) | cytoplasm | 3.1.1.5 | Photobacterium_sp_SKA34__.RAST.CDS.4052 or Photobacterium_sp_SKA34__.RAST.CDS.174 | -
Lysophospholipase L1 (2-acylglycerophosphoglycerol, n-C16:1) | 1-Acyl-sn-glycero-3-phosphoglycerol (n-C16:1) + H2O -> Glycerophosphoglycerol + H+ + Hexadecenoate (n-C16:1) | cytoplasm | 3.1.1.5 | Photobacterium_sp_SKA34__.RAST.CDS.4052 or Photobacterium_sp_SKA34__.RAST.CDS.174 | -
Lysophospholipase L1 (2-acylglycerophosphoglycerol, n-C18:0) | 1-Acyl-sn-glycero-3-phosphoglycerol (n-C18:0) + H2O -> Glycerophosphoglycerol + H+ + octadecanoate (n-C18:0) | cytoplasm | 3.1.1.5 | Photobacterium_sp_SKA34__.RAST.CDS.174 or Photobacterium_sp_SKA34__.RAST.CDS.4052 | -
Lysophospholipase L1 (2-acylglycerophosphoglycerol, n-C18:1) | 1-Acyl-sn-glycero-3-phosphoglycerol (n-C18:1) + H2O -> Glycerophosphoglycerol + H+ + octadecenoate (n-C18:1) | cytoplasm | 3.1.1.5 | Photobacterium_sp_SKA34__.RAST.CDS.174 or Photobacterium_sp_SKA34__.RAST.CDS.4052 | -
Lysophospholipase L2 (2-acylglycerophosphotidate, n-C12:0) | 2-dodecanoyl-sn-glycerol 3-phosphate + H2O -> laurate + Glycerol 3-phosphate + 2 H+ | cytoplasm | 3.1.1.5 | Photobacterium_sp_SKA34__.RAST.CDS.174 or Photobacterium_sp_SKA34__.RAST.CDS.4052 | -
Lysophospholipase L2 (2-acylglycerophosphotidate, n-C14:0) | 2-tetradecanoyl-sn-glycerol 3-phosphate + H2O -> Glycerol 3-phosphate + 2 H+ + tetradecanoate (n-C14:0) | cytoplasm | 3.1.1.5 | Photobacterium_sp_SKA34__.RAST.CDS.174 or Photobacterium_sp_SKA34__.RAST.CDS.4052 | -
Lysophospholipase L2 (2-acylglycerophosphotidate, n-C14:1) | 2-tetradec-7-enoyl-sn-glycerol 3-phosphate + H2O -> Glycerol 3-phosphate + 2 H+ + tetradecenoate (n-C14:1) | cytoplasm | 3.1.1.5 | Photobacterium_sp_SKA34__.RAST.CDS.174 or Photobacterium_sp_SKA34__.RAST.CDS.4052 | -
Lysophospholipase L2 (2-acylglycerophosphotidate, n-C16:0) | 2-hexadecanoyl-sn-glycerol 3-phosphate + H2O -> Glycerol 3-phosphate + 2 H+ + Hexadecanoate (n-C16:0) | cytoplasm | 3.1.1.5 | Photobacterium_sp_SKA34__.RAST.CDS.4052 or Photobacterium_sp_SKA34__.RAST.CDS.174 | -
Lysophospholipase L2 (2-acylglycerophosphotidate, n-C16:1) | 2-hexadec-9-enoyl-sn-glycerol 3-phosphate + H2O -> Glycerol 3-phosphate + 2 H+ + Hexadecenoate (n-C16:1) | cytoplasm | 3.1.1.5 | Photobacterium_sp_SKA34__.RAST.CDS.174 or Photobacterium_sp_SKA34__.RAST.CDS.4052 | -
Lysophospholipase L2 (2-acylglycerophosphotidate, n-C18:0) | 2-octadecanoyl-sn-glycerol 3-phosphate + H2O -> Glycerol 3-phosphate + 2 H+ + octadecanoate (n-C18:0) | cytoplasm | 3.1.1.5 | Photobacterium_sp_SKA34__.RAST.CDS.174 or Photobacterium_sp_SKA34__.RAST.CDS.4052 | -
Lysophospholipase L2 (2-acylglycerophosphotidate, n-C18:1) | 2-octadec-11-enoyl-sn-glycerol 3-phosphate + H2O -> Glycerol 3-phosphate + 2 H+ + octadecenoate (n-C18:1) | cytoplasm | 3.1.1.5 | Photobacterium_sp_SKA34__.RAST.CDS.174 or Photobacterium_sp_SKA34__.RAST.CDS.4052 | -
Lysophospholipase L2 (2-acylglycerophosphoethanolamine, n-C12:0) | 2-Acyl-sn-glycero-3-phosphoethanolamine (n-C12:0) + H2O -> laurate + sn-Glycero-3-phosphoethanolamine + H+ | cytoplasm | 3.1.1.5 | Photobacterium_sp_SKA34__.RAST.CDS.174 or Photobacterium_sp_SKA34__.RAST.CDS.4052 | -
Lysophospholipase L2 (2-acylglycerophosphoethanolamine, n-C14:0) | 2-Acyl-sn-glycero-3-phosphoethanolamine (n-C14:0) + H2O -> sn-Glycero-3-phosphoethanolamine + H+ + tetradecanoate (n-C14:0) | cytoplasm | 3.1.1.5 | Photobacterium_sp_SKA34__.RAST.CDS.174 or Photobacterium_sp_SKA34__.RAST.CDS.4052 | -
Lysophospholipase L2 (2-acylglycerophosphoethanolamine, n-C14:1) | 2-Acyl-sn-glycero-3-phosphoethanolamine (n-C14:1) + H2O -> sn-Glycero-3-phosphoethanolamine + H+ + tetradecenoate (n-C14:1) | cytoplasm | 3.1.1.5 | Photobacterium_sp_SKA34__.RAST.CDS.4052 or Photobacterium_sp_SKA34__.RAST.CDS.174 | -
Lysophospholipase L2 (2-acylglycerophosphoethanolamine, n-C16:0) | 2-Acyl-sn-glycero-3-phosphoethanolamine (n-C16:0) + H2O -> sn-Glycero-3-phosphoethanolamine + H+ + Hexadecanoate (n-C16:0) | cytoplasm | 3.1.1.5 | Photobacterium_sp_SKA34__.RAST.CDS.174 or Photobacterium_sp_SKA34__.RAST.CDS.4052 | -
Lysophospholipase L2 (2-acylglycerophosphoethanolamine, n-C16:1) | 2-Acyl-sn-glycero-3-phosphoethanolamine (n-C16:1) + H2O -> sn-Glycero-3-phosphoethanolamine + H+ + Hexadecenoate (n-C16:1) | cytoplasm | 3.1.1.5 | Photobacterium_sp_SKA34__.RAST.CDS.174 or Photobacterium_sp_SKA34__.RAST.CDS.4052 | -
Lysophospholipase L2 (2-acylglycerophosphoethanolamine, n-C18:0) | 2-Acyl-sn-glycero-3-phosphoethanolamine (n-C18:0) + H2O -> sn-Glycero-3-phosphoethanolamine + H+ + octadecanoate (n-C18:0) | cytoplasm | 3.1.1.5 | Photobacterium_sp_SKA34__.RAST.CDS.174 or Photobacterium_sp_SKA34__.RAST.CDS.4052 | -
Lysophospholipase L2 (2-acylglycerophosphoethanolamine, n-C18:1) | 2-Acyl-sn-glycero-3-phosphoethanolamine (n-C18:1) + H2O -> sn-Glycero-3-phosphoethanolamine + H+ + octadecenoate (n-C18:1) | cytoplasm | 3.1.1.5 | Photobacterium_sp_SKA34__.RAST.CDS.4052 or Photobacterium_sp_SKA34__.RAST.CDS.174 | -
Lysophospholipase L2 (2-acylglycerophosphoglycerol, n-C12:0) | 2-Acyl-sn-glycero-3-phosphoglycerol (n-C12:0) + H2O -> laurate + Glycerophosphoglycerol + H+ | cytoplasm | 3.1.1.5 | Photobacterium_sp_SKA34__.RAST.CDS.4052 or Photobacterium_sp_SKA34__.RAST.CDS.174 | -
Lysophospholipase L2 (2-acylglycerophosphoglycerol, n-C14:0) | 2-Acyl-sn-glycero-3-phosphoglycerol (n-C14:0) + H2O -> Glycerophosphoglycerol + H+ + tetradecanoate (n-C14:0) | cytoplasm | 3.1.1.5 | Photobacterium_sp_SKA34__.RAST.CDS.174 or Photobacterium_sp_SKA34__.RAST.CDS.4052 | -
Lysophospholipase L2 (2-acylglycerophosphoglycerol, n-C14:1) | 2-Acyl-sn-glycero-3-phosphoglycerol (n-C14:1) + H2O -> Glycerophosphoglycerol + H+ + tetradecenoate (n-C14:1) | cytoplasm | 3.1.1.5 | Photobacterium_sp_SKA34__.RAST.CDS.174 or Photobacterium_sp_SKA34__.RAST.CDS.4052 | -
Lysophospholipase L2 (2-acylglycerophosphoglycerol, n-C16:0) | 2-Acyl-sn-glycero-3-phosphoglycerol (n-C16:0) + H2O -> Glycerophosphoglycerol + H+ + Hexadecanoate (n-C16:0) | cytoplasm | 3.1.1.5 | Photobacterium_sp_SKA34__.RAST.CDS.4052 or Photobacterium_sp_SKA34__.RAST.CDS.174 | -
Lysophospholipase L2 (2-acylglycerophosphoglycerol, n-C16:1) | 2-Acyl-sn-glycero-3-phosphoglycerol (n-C16:1) + H2O -> Glycerophosphoglycerol + H+ + Hexadecenoate (n-C16:1) | cytoplasm | 3.1.1.5 | Photobacterium_sp_SKA34__.RAST.CDS.174 or Photobacterium_sp_SKA34__.RAST.CDS.4052 | -
Lysophospholipase L2 (2-acylglycerophosphoglycerol, n-C18:0) | 2-Acyl-sn-glycero-3-phosphoglycerol (n-C18:0) + H2O -> Glycerophosphoglycerol + H+ + octadecanoate (n-C18:0) | cytoplasm | 3.1.1.5 | Photobacterium_sp_SKA34__.RAST.CDS.174 or Photobacterium_sp_SKA34__.RAST.CDS.4052 | -
Lysophospholipase L2 (2-acylglycerophosphoglycerol, n-C18:1) | 2-Acyl-sn-glycero-3-phosphoglycerol (n-C18:1) + H2O -> Glycerophosphoglycerol + H+ + octadecenoate (n-C18:1) | cytoplasm | 3.1.1.5 | Photobacterium_sp_SKA34__.RAST.CDS.4052 or Photobacterium_sp_SKA34__.RAST.CDS.174 | -